Pantothenate and CoA biosynthesis in Pseudomonas aeruginosa PAO1
Subsystem of iPAE1146 (sybirg/S12_gem), a genome-scale metabolic model of Pseudomonas aeruginosa PAO1. It holds 14 reactions and 13 genes.

reaction | equation | compartment | EC | gene rule | PMID
rxn01790: 2-dehydropantoate 2-reductase | NADP + Pantoate <-> H+ + NADPH + 2-Dehydropantoate | cytoplasm | 1.1.1.169 | panE | -
rxn00912: 3-methyl-2-oxobutanoate hydroxymethyltransferase | H2O + 5-10-Methylenetetrahydrofolate + 3-Methyl-2-oxobutanoate <-> Tetrahydrofolate + 2-Dehydropantoate | cytoplasm | 2.1.2.11 | panB | -
rxn02186: acetohydroxy acid isomeroreductase | H+ + NADPH + ALCTT <-> NADP + 2,3-Dihydroxy-isovalerate | cytoplasm | 1.1.1.86 | ilvC | -
rxn00898: dihydroxy-acid dehydratase (2,3-dihydroxy-3-methylbutanoate) | 2,3-Dihydroxy-isovalerate -> H2O + 3-Methyl-2-oxobutanoate | cytoplasm | 4.2.1.9 | ilvD | -
rxn00003: acetolactate synthase (Also catalyzes ACHBS) | CO2 + ALCTT <-> H+ + 2 Pyruvate | cytoplasm | 2.2.1.6 | ilvH and ilvI | -
rxn09889: dihydroxy-acid dehydratase (2,3-dihydroxy-3-methylpentanoate) | 2,3-Dihydroxy-3-methylvalerate -> H2O + (R)-2-Oxo-3-methylpentanoate | cytoplasm | 4.2.1.9 | ilvD | -
rxn01626: dihydropyrimidinase | H2O + Hydrouracil -> H+ + 3-Ureidopropanoate | cytoplasm | 3.5.2.2 | dht | -
rxn06023: acyl-carrier protein synthase | CoA + apo-ACP <-> ACP + Adenosine 3-5-bisphosphate | cytoplasm | 2.7.8.7 | pcpS | -
rxn01791: pantothenate synthase | ATP + Pantoate + beta-Alanine -> PPi + AMP + PAN | cytoplasm | 6.3.2.1 | panC | -
rxn12510: pantothenate kinase | ATP + PAN <-> ADP + 4-phosphopantothenate | cytoplasm | 2.7.1.33 | PA4279 | -
rxn09177: phosphopantothenate-cysteine ligase | L-Cysteine + CTP + 4-phosphopantothenate -> PPi + CMP + (R)-4'-Phosphopantothenoyl-L-cysteine | cytoplasm | 6.3.2.5 | coaC | -
rxn02341: phosphopantothenoylcysteine decarboxylase | H+ + (R)-4'-Phosphopantothenoyl-L-cysteine -> CO2 + Phosphopantetheine | cytoplasm | 4.1.1.36 | coaC | -
rxn02175: pantetheine-phosphate adenylyltransferase | ATP + Phosphopantetheine <-> PPi + Dephospho-CoA | cytoplasm | 2.7.7.3 | coaD | -
rxn00100: dephospho-CoA kinase | ATP + Dephospho-CoA -> CoA + ADP | cytoplasm | 2.7.1.24 | coaE | -

Genes: panE, ilvC, ilvH, ilvI, ilvD, coaD, dht, PA4279, pcpS, coaE, panB, panC, coaC